Pantothenate and CoA biosynthesis in Listeria monocytogenes serotype 1/2a str. 10-1321
Subsystem of 1196191.3 (emmamglass/PATHGENN), a genome-scale metabolic model of Listeria monocytogenes serotype 1/2a str. 10-1321. It holds 13 reactions and 13 genes.
The model file names no subsystems; reactions are grouped by the subsystem or pathway that their identifiers have in BiGG, VMH, KEGG or MetaCyc, so a group may be only a fragment of its pathway.
The model names genes by KEGG entries, such as lmo:lmo0922. These are probably homologs, not this organism's own genes.

1. ATP:pantothenate 4'-phosphotransferase (rxn02128_c), EC 2.7.1.33, 2.7.1.34
   Pantetheine + ATP <-> Phosphopantetheine + ADP + H+  (cytosol)
   Genes: lmo:lmo0922 or lmn:LM5578_2797

2. Pantetheine-Phosphate Adenylyltransferase (rxn32643_c), EC 2.7.7.3
   ATP + Phosphopantetheine -> PPi + Dephospho-CoA  (cytosol)
   Genes: lmn:LM5578_2253

3. Dephospho-Coa Kinase (rxn33067_c), EC 2.7.1.24
   ATP + Dephospho-CoA -> ADP + CoA + H+  (cytosol)
   Genes: lmo:lmo1563

4. ATP:pantothenate 4'-phosphotransferase (rxn12510_c), EC 2.7.1.33
   PAN + ATP <-> 4-phosphopantothenate + ADP + H+  (cytosol)
   Genes: lmo:lmo0922 or lmn:LM5578_2797

5. (R)-4'-Phosphopantothenate:L-Cysteine Ligase (rxn09177_c), EC 6.3.2.5
   4-phosphopantothenate + CTP + L-Cysteine -> PPi + CMP + 2 H+ + (R)-4'-Phosphopantothenoyl-L-cysteine  (cytosol)
   Genes: lmn:LM5578_2027

6. ATP:pantothenate 4'-phosphotransferase (rxn03047_c), EC 2.7.1.33
   N-Pantothenoylcysteine + ATP <-> (R)-4'-Phosphopantothenoyl-L-cysteine + ADP + H+  (cytosol)
   Genes: lmo:lmo0922 or lmn:LM5578_2797

7. N-[(R)-4'-Phosphopantothenoyl]-L-cysteine carboxy-lyase (rxn02341_c), EC 4.1.1.36
   (R)-4'-Phosphopantothenoyl-L-cysteine + H+ -> CO2 + Phosphopantetheine  (cytosol)
   Genes: lmn:LM5578_2027

8. Acetolactate Synthase (rxn33164_c), EC 2.2.1.6
   2 Pyruvate + H+ -> CO2 + ALCTT  (cytosol)
   Genes: lmo:lmo1985 or lmn:LM5578_2208 or lmn:LM5578_2185

9. 2,3-Dihydroxy-3-Methylbutanoate:Nadp+ Oxidoreductase (Isomerizing) (rxn33637_c), EC 1.1.1.86
   ALCTT + NADPH + H+ <-> 2,3-Dihydroxy-isovalerate + NADP  (cytosol)
   Genes: lmn:LM5578_2188

10. 2,3-Dihydroxy-3-methylbutanoate hydro-lyase (rxn32553_c), EC 4.2.1.9
   2,3-Dihydroxy-isovalerate -> H2O + 3-Methyl-2-oxobutanoate  (cytosol)
   Genes: lmn:LM5578_2184

11. 3-CH3-2-OXOBUTANOATE-OH-CH3-XFER-RXN (rxn30578_c), EC 2.1.2.11
   H2O + 3-Methyl-2-oxobutanoate + 5-10-Methylenetetrahydrofolate <-> Tetrahydrofolate + 2-Dehydropantoate  (cytosol)
   Genes: lmo:lmo1902

12. (R)-Pantoate:NADP+ 2-oxidoreductase (rxn37906_c), EC 1.1.1.169
   NADP + Pantoate <-> 2-Dehydropantoate + NADPH + H+  (cytosol)
   Genes: lmn:LM5578_2248

13. CoA:apo-[acyl-carrier-protein] pantetheinephosphotransferase (rxn06023_c), EC 2.7.8.-, 2.7.8.7
   apo-ACP + CoA <-> Adenosine 3-5-bisphosphate + ACP  (cytosol)
   Genes: lmo:lmo0885